Thiamine metabolism in Wolbachia endosymbiont of Drosophila simulans wHa
Subsystem of Path2Models BMID000000142463, a genome-scale metabolic model of Wolbachia endosymbiont of Drosophila simulans wHa. It holds 5 reactions and 4 genes.
The model assigns no subsystems; reactions are grouped by the KEGG pathway of their KEGG reaction, so a group may be only a fragment of its pathway. Arrows are two-way because the pipeline did not curate directions.

1. ATP:thiamine-diphosphate phosphotransferase, EC 2.7.4.15, 2.7.6.2
   Thiamin triphosphate + ADP <=> ATP + Thiamine diphosphate  (intracellular)
   Genes: wHa_03000
   KEGG R00616

2. ATP:thiamine diphosphotransferase, EC 2.7.6.2
   H(+) + AMP + Thiamine diphosphate <=> ATP + Thiamine  (intracellular)
   Genes: wHa_03000
   KEGG R00619

3. Thiamin hydrolase, EC 3.5.99.2
   H2O + Thiamine <=> H(+) + 4-amino-5-hydroxymethyl-2-methylpyrimidine + 5-(2-hydroxyethyl)-4-methylthiazole  (intracellular)
   Genes: wHa_00570
   KEGG R02133

4. Thiamin-triphosphate phosphohydrolase, EC 3.6.1.28
   Thiamin triphosphate + H2O <=> H(+) + Thiamine diphosphate + phosphate  (intracellular)
   Genes: wHa_03000
   KEGG R00618

5. L-cysteine:[ThiI] sulfurtransferase, EC 2.8.1.7
   L-cysteine zwitterion + [Enzyme]-cysteine <=> L-alanine zwitterion + [Enzyme]-S-sulfanylcysteine  (intracellular)
   Genes: wHa_05950 or wHa_08310
   KEGG R07460